allOutput (diCenzo-GC/S_meliloti_pSymA_swapping): Purine metabolism
Organism: an organism or community that the file does not name
72 reactions and 113 genes.
The model file names no subsystems; reactions are grouped by the subsystem or pathway that their identifiers have in BiGG, VMH, KEGG or MetaCyc, so a group may be only a fragment of its pathway.

1. ATP phosphohydrolase (protein-secreting), EC 3.6.1.15, 3.6.1.3, 3.6.1.5
   H2O + ATP => H+ + Phosphate + ADP  (cytosol)
   Genes: unknown gene

2. ATP pyrophosphate-lyase (cyclizing), EC 4.6.1.1
   ATP => PPi + cAMP  (cytosol)
   Genes: (Annotated_BL225C.CDS.10902 or Annotated_BL225C.CDS.13080 or smc04307 or Annotated_BL225C.CDS.10703 or Annotated_BL225C.CDS.11885 or smc01491 or smc02285 or Annotated_BL225C.CDS.12629 or smc03985 or smc03937 or Annotated_BL225C.CDS.13521 or smc01818 or Annotated_BL225C.CDS.12183 or smc04292 or smc04343 or Annotated_BL225C.CDS.11252 or Annotated_BL225C.CDS.11879 or Annotated_BL225C.CDS.12859 or smc04172 or smc03099 or Annotated_BL225C.CDS.13027 or Annotated_BL225C.CDS.11331 or Annotated_BL225C.CDS.13124 or smc00621 or smc02176 or Annotated_BL225C.CDS.6898 or smc01198 or smc00339 or Annotated_BL225C.CDS.13467) or ((smc04307 or smc01491 or smc02285 or smc03985 or smc03937 or smc01818 or smc04292 or smc04343 or smc04172 or smc03099 or smc00621 or smc02176 or smc01198 or smc00339) or (Annotated_BL225C.CDS.11315 or Annotated_BL225C.CDS.11224 or Annotated_BL225C.CDS.4448 or Annotated_BL225C.CDS.11293 or Annotated_BL225C.CDS.11031 or Annotated_BL225C.CDS.3903 or Annotated_BL225C.CDS.4433 or Annotated_BL225C.CDS.11236 or Annotated_BL225C.CDS.11247 or Annotated_BL225C.CDS.13421 or Annotated_BL225C.CDS.11313 or Annotated_BL225C.CDS.11234))

3. ATP:AMP phosphotransferase, EC 2.7.4.3
   ATP + AMP <=> 2 ADP  (cytosol)
   Genes: smc01288 or (smc01288)

4. ATP:carbamate phosphotransferase, EC 2.7.2.2
   CO2 + NH3 + ATP <=> H+ + ADP + Carbamoylphosphate  (cytosol)
   Genes: Annotated_BL225C.CDS.11350

5. AMP phosphoribohydrolase, EC 3.2.2.4
   H2O + AMP <=> Adenine + ribose-5-phosphate  (cytosol)
   Genes: smc02386 or (smc02386)

6. AMP:pyrophosphate phosphoribosyltransferase, EC 2.4.2.7, 2.4.2.8
   Adenine + PRPP => PPi + AMP  (cytosol)
   Genes: smc02698 or (smc02698)

7. Adenine aminohydrolase, EC 3.5.4.2
   H2O + H+ + Adenine => NH3 + HYXN  (cytosol)
   Genes: (Annotated_BL225C.CDS.12138 or smc01533 or Annotated_BL225C.CDS.12610 or Annotated_BL225C.CDS.12136) or ((smc01533))

8. IMP:pyrophosphate phosphoribosyltransferase, EC 2.4.2.8
   PRPP + HYXN => PPi + IMP  (cytosol)
   Genes: smc00719 or (smc00719)

9. Inosine 5'-monophosphate phosphohydrolase, EC 3.1.3.5, 3.1.3.99
   H2O + IMP => H+ + Phosphate + Inosine  (cytosol)
   Genes: smc04018 or (smc04018)

10. Inosine ribohydrolase, EC 3.2.2.1, 3.2.2.2, 3.2.2.8
   H2O + Inosine <=> D-Ribose + HYXN  (cytosol)
   Genes: (smc03175 or smc01105 or Annotated_BL225C.CDS.12611) or ((smc03175 or smc01105) or (Annotated_BL225C.CDS.11971))

11. Adenosine ribohydrolase, EC 3.2.2.1, 3.2.2.7, 3.2.2.8
   H2O + Adenosine <=> Adenine + D-Ribose  (cytosol)
   Genes: (smc03175 or smc01105 or Annotated_BL225C.CDS.12611) or ((smc03175 or smc01105) or (Annotated_BL225C.CDS.11971))

12. Guanosine ribohydrolase, EC 3.2.2.1, 3.2.2.8
   H2O + Guanosine <=> D-Ribose + Guanine  (cytosol)
   Genes: (smc03175 or smc01105 or Annotated_BL225C.CDS.12611) or ((smc03175 or smc01105) or (Annotated_BL225C.CDS.11971))

13. Xanthosine ribohydrolase, EC 3.2.2.1, 3.2.2.8
   H2O + Xanthosine <=> D-Ribose + XAN  (cytosol)
   Genes: (smc03175 or smc01105 or Annotated_BL225C.CDS.12611) or ((smc03175 or smc01105) or (Annotated_BL225C.CDS.11971))

14. Xanthine:NAD+ oxidoreductase, EC 1.17.1.4
   NAD + H2O + HYXN <=> NADH + H+ + XAN  (cytosol)
   Genes: (Annotated_BL225C.CDS.12266 or Annotated_BL225C.CDS.12602) or (Annotated_BL225C.CDS.12264 or Annotated_BL225C.CDS.12601) or (Annotated_BL225C.CDS.12402 or Annotated_BL225C.CDS.12480 or Annotated_BL225C.CDS.12989 or Annotated_BL225C.CDS.10897)

15. xanthine:NAD+ oxidoreductase, EC 1.1.1.204, 1.17.1.4
   NAD + H2O + XAN => NADH + H+ + Urate  (cytosol)
   Genes: (Annotated_BL225C.CDS.12266 or Annotated_BL225C.CDS.12602) or (Annotated_BL225C.CDS.12402 or Annotated_BL225C.CDS.12480 or Annotated_BL225C.CDS.12989 or Annotated_BL225C.CDS.10897)

16. XMP:pyrophosphate phosphoribosyltransferase, EC 2.4.2.22, 2.4.2.8
   PRPP + XAN => PPi + XMP  (cytosol)
   Genes: (smc00719 or smc00945) or ((smc00719 or smc00945))

17. IMP:NAD+ oxidoreductase, EC 1.1.1.205
   NAD + H2O + IMP <=> NADH + H+ + XMP  (cytosol)
   Genes: smc00815 or (smc00815 or (Annotated_BL225C.CDS.11278))

18. Xanthosine-5'-phosphate:L-glutamine amido-ligase (AMP-forming), EC 6.3.5.2
   H2O + ATP + L-Glutamine + XMP => PPi + H+ + L-Glutamate + AMP + GMP  (cytosol)
   Genes: smc00394 or smc00394

19. ATP:(d)GMP phosphotransferase, EC 2.7.4.8
   ATP + GMP <=> ADP + GDP  (cytosol)
   Genes: (smc00577 or Annotated_BL225C.CDS.12553) or ((smc00577))

20. Guanosine 5'-monophosphate phosphohydrolase, EC 3.1.3.5
   H2O + GMP => H+ + Phosphate + Guanosine  (cytosol)
   Genes: smc04018 or (smc04018)

21. guanosine:orthophosphate ribosyltransferase, EC 2.4.2.1, 2.4.2.15
   H+ + Phosphate + Guanosine <=> Ribose 1-phosphate + Guanine  (cytosol)
   Genes: (smc00850 or smc04123) or ((smc00850 or smc04123))

22. GMP:pyrophosphate phosphoribosyltransferase, EC 2.4.2.22, 2.4.2.7, 2.4.2.8
   PRPP + Guanine => PPi + GMP  (cytosol)
   Genes: (smc00719 or smc00945) or ((smc00719 or smc00945))

23. Guanine aminohydrolase, EC 3.5.4.3
   H2O + H+ + Guanine => NH3 + XAN  (cytosol)
   Genes: Annotated_BL225C.CDS.12260 or Annotated_BL225C.CDS.12595

24. Xanthosine:orthophosphate ribosyltransferase, EC 2.4.2.-, 2.4.2.1
   H+ + Phosphate + Xanthosine <=> Ribose 1-phosphate + XAN  (cytosol)
   Genes: (smc00850 or smc04123) or ((smc00850 or smc04123))

25. Adenosine:orthophosphate ribosyltransferase, EC 2.4.2.1
   H+ + Phosphate + Adenosine <=> Adenine + Ribose 1-phosphate  (cytosol)
   Genes: (smc00850 or smc04123) or ((smc00850 or smc04123))

26. Deoxyadenosine:orthophosphate ribosyltransferase, EC 2.4.2.1
   H+ + Phosphate + Deoxyadenosine <=> Adenine + deoxyribose-1-phosphate  (cytosol)
   Genes: (smc00850 or smc04123) or ((smc00850 or smc04123))

27. Deoxyguanosine:orthophosphate ribosyltransferase, EC 2.4.2.1, 2.4.2.4
   H+ + Phosphate + Deoxyguanosine <=> Guanine + deoxyribose-1-phosphate  (cytosol)
   Genes: (smc00850 or smc04123) or ((smc00850 or smc04123))

28. Deoxyinosine:orthophosphate ribosyltransferase, EC 2.4.2.1, 2.4.2.4
   H+ + Phosphate + Deoxyinosine <=> HYXN + deoxyribose-1-phosphate  (cytosol)
   Genes: (smc00850 or smc04123) or ((smc00850 or smc04123))

29. inosine:orthophosphate ribosyltransferase, EC 2.4.2.1, 2.4.2.15
   H+ + Phosphate + Inosine <=> Ribose 1-phosphate + HYXN  (cytosol)
   Genes: (smc00850 or smc04123) or ((smc00850 or smc04123))

30. Xanthosine 5'-phosphate phosphohydrolase, EC 3.1.3.5
   H2O + XMP => H+ + Phosphate + Xanthosine  (cytosol)
   Genes: smc04018 or (smc04018)

31. IMP 1,2-hydrolase (decyclizing), EC 2.1.2.3, 3.5.4.10
   H2O + IMP <=> FAICAR  (cytosol)
   Genes: (smc04088 and smc04088) or ((smc04088 and smc04088))

32. 10-Formyltetrahydrofolate:5'-phosphoribosyl-5-amino-4-, EC 2.1.2.3
   10-Formyltetrahydrofolate + AICAR <=> Tetrahydrofolate + FAICAR  (cytosol)
   Genes: (smc04088 and smc04088) or ((smc04088 and smc04088))

33. 10-Formyltetrahydrofolate:5'-phosphoribosylglycinamide, EC 2.1.2.2
   10-Formyltetrahydrofolate + GAR <=> Tetrahydrofolate + H+ + N-Formyl-GAR  (cytosol)
   Genes: smc00614 or (smc00614)

34. 5'-Phosphoribosylformylglycinamide:L-glutamine amido-ligase, EC 6.3.5.3
   H2O + ATP + L-Glutamine + N-Formyl-GAR => H+ + Phosphate + ADP + L-Glutamate + 5'-Phosphoribosylformylglycinamidine  (cytosol)
   Genes: (smc00494 and smc00488 and smc00493) or ((smc00494 and smc00488 and smc00493))

35. 2-(Formamido)-N1-(5-phosphoribosyl)acetamidine cyclo-ligase, EC 6.3.3.1
   ATP + 5'-Phosphoribosylformylglycinamidine <=> H+ + Phosphate + ADP + AIR  (cytosol)
   Genes: smc00615 or (smc00615)

36. IMP:L-aspartate ligase (GDP-forming), EC 6.3.4.4
   GTP + L-Aspartate + IMP => 2 H+ + Phosphate + GDP + Adenylosuccinate  (cytosol)
   Genes: smc00643 or (smc00643 or (Annotated_BL225C.CDS.10831))

37. N6-(1,2-Dicarboxyethyl)AMP AMP-lyase, EC 4.3.2.2
   Adenylosuccinate <=> AMP + Fumarate  (cytosol)
   Genes: smc00508 or (smc00508)

38. 1-(5'-Phosphoribosyl)-5-amino-4-(N-succinocarboxamide)-imidazole, EC 4.3.2.2
   SAICAR <=> Fumarate + AICAR  (cytosol)
   Genes: smc00508 or (smc00508)

39. Adenosine 5'-monophosphate phosphohydrolase, EC 3.1.3.5
   H2O + AMP => H+ + Phosphate + Adenosine  (cytosol)
   Genes: smc04018 or (smc04018)

40. Adenosine aminohydrolase, EC 3.5.4.4
   H2O + H+ + Adenosine => NH3 + Inosine  (cytosol)
   Genes: smc04120 or (smc04120)

41. ATP:nucleoside-diphosphate phosphatransferase, EC 2.7.4.6
   ATP + GDP <=> ADP + GTP  (cytosol)
   Genes: smc00595 or (smc00595)

42. Guanosine-3',5'-bis(diphosphate) 3'-pyrophosphohydrolase, EC 3.1.7.2
   H2O + Guanosine 3',5'-bis(diphosphate) => PPi + GDP  (cytosol)
   Genes: smc02659 or (smc02659)

43. ATP:GTP 3'-pyrophosphotransferase, EC 2.7.6.5
   ATP + GTP <=> AMP + Guanosine 5'-triphosphate,3'-diphosphate  (cytosol)
   Genes: smc02659 or (smc02659)

44. ATP:sulfate adenylyltransferase, EC 2.7.7.4
   H+ + ATP + Sulfate <=> PPi + APS  (cytosol)
   Genes: ((smc00091 or Annotated_BL225C.CDS.12661) or (Annotated_BL225C.CDS.12660 or smc00090)) or (((smc00091) or (smc00090)) or ((Annotated_BL225C.CDS.11562) or (Annotated_BL225C.CDS.11563)))

45. ATP:adenylylsulfate 3'-phosphotransferase, EC 2.7.1.25
   ATP + APS <=> ADP + 3-phosphoadenylylsulfate  (cytosol)
   Genes: (Annotated_BL225C.CDS.12660) or ((Annotated_BL225C.CDS.11563))

46. ATP:nucleoside-diphosphate phosphatransferase, EC 2.7.4.6
   ATP + IDP <=> ADP + ITP  (cytosol)
   Genes: smc00595 or (smc00595)

47. 5-Phosphoribosylamine:pyrophosphate phosphoribosyltransferase, EC 2.4.2.14
   H2O + L-Glutamine + PRPP => PPi + L-Glutamate + 5-Phosphoribosylamine  (cytosol)
   Genes: smc00554 or (smc00554)

48. 5-Phospho-D-ribosylamine:glycine ligase (ADP-forming), EC 6.3.4.13
   ATP + Glycine + 5-Phosphoribosylamine => H+ + Phosphate + ADP + GAR  (cytosol)
   Genes: smc00993 or (smc00993)

49. ATP:AMP phosphotransferase, EC 2.7.4.11, 2.7.4.3
   ATP + dAMP <=> ADP + dADP  (cytosol)
   Genes: smc01288 or (smc01288)

50. ATP:nucleoside-diphosphate phosphatransferase, EC 2.7.4.6
   ATP + dADP <=> ADP + dATP  (cytosol)
   Genes: smc00595 or (smc00595)

51. 2'-Deoxyguanosine 5'-monophosphate phosphohydrolase, EC 3.1.3.5
   H2O + dGMP => H+ + Phosphate + Deoxyguanosine  (cytosol)
   Genes: smc04018 or (smc04018)

52. dGTP triphosphohydrolase, EC 3.1.5.1
   H2O + dGTP <=> H+ + Deoxyguanosine + Triphosphate  (cytosol)
   Genes: smc02074 or smc02074

53. 2'-Deoxyadenosine 5'-monophosphate phosphohydrolase, EC 3.1.3.5
   H2O + dAMP <=> H+ + Phosphate + Deoxyadenosine  (cytosol)
   Genes: smc04018 or (smc04018)

54. Deoxyadenosine aminohydrolase, EC 3.5.4.4
   H2O + H+ + Deoxyadenosine => NH3 + Deoxyinosine  (cytosol)
   Genes: smc04120 or (smc04120)

55. ATP:(d)GMP phosphotransferase, EC 2.7.4.12, 2.7.4.8
   ATP + dGMP <=> ADP + dGDP  (cytosol)
   Genes: (smc00577 or Annotated_BL225C.CDS.12553) or ((smc00577))

56. ATP:nucleoside-diphosphate phosphatransferase, EC 2.7.4.6
   ATP + dGDP <=> ADP + dGTP  (cytosol)
   Genes: smc00595 or (smc00595)

57. Allantoate amidinohydrolase, EC 3.5.3.4
   H2O + Allantoate <=> Urea + Ureidoglycolate  (cytosol)
   Genes: Annotated_BL225C.CDS.12605

58. Urea amidohydrolase, EC 3.5.1.5
   H2O + 2 H+ + Urea => CO2 + 2 NH3  (cytosol)
   Genes: ((smc01942 and smc01831 and smc01830 and smc01832) or (smc01939 and smc01941 and smc01837)) or (((smc01942 and smc01831 and smc01830 and smc01832) or (smc01939 and smc01941 and smc01837)))

59. (-)-Ureidoglycolate urea-lyase, EC 4.3.2.3
   Ureidoglycolate <=> Glyoxalate + Urea  (cytosol)
   Genes: Annotated_BL225C.CDS.12234

60. Ureidoglycolate amidohydrolase (decarboxylating), EC 3.5.1.116, 3.5.3.19
   H2O + 2 H+ + Ureidoglycolate => Glyoxalate + CO2 + 2 NH3  (cytosol)
   Genes: Annotated_BL225C.CDS.12234 or Annotated_BL225C.CDS.13550

61. (S)-Ureidoglycolate:NAD+ oxidoreductase, EC 1.1.1.154, 1.1.1.350
   NAD + Ureidoglycolate <=> NADH + H+ + Oxalurate  (cytosol)
   Genes: Annotated_BL225C.CDS.11814

62. (S)-Ureidoglycolate:NADP+ oxidoreductase, EC 1.1.1.154
   NADP + Ureidoglycolate <=> NADPH + H+ + Oxalurate  (cytosol)
   Genes: Annotated_BL225C.CDS.11814

63. Ureidoglycine aminohydrolase, EC 3.5.3.-, 3.5.3.26
   H2O + Ureidoglycine <=> NH3 + Ureidoglycolate  (cytosol)
   Genes: Annotated_BL225C.CDS.12246

64. 2',3'-Cyclic AMP 3'-nucleotidohydrolase, EC 3.1.4.16
   H2O + 2',3'-Cyclic AMP => 3'-AMP  (cytosol)
   Genes: smc04449 or (smc04449)

65. 1-(5-Phospho-D-ribosyl)-5-amino-4-imidazolecarboxylate carboxy-lyase, EC 4.1.1.21
   H+ + 5'-Phosphoribosyl-4-carboxy-5-aminoimidazole => CO2 + AIR  (cytosol)
   Genes: (smc04002 or smc04001) or ((smc04002 or smc04001))

66. 1-(5-Phosphoribosyl)-5-amino-4-carboxyimidazole:L-aspartate ligase, EC 6.3.2.6
   ATP + L-Aspartate + 5'-Phosphoribosyl-4-carboxy-5-aminoimidazole => 2 H+ + Phosphate + ADP + SAICAR  (cytosol)
   Genes: smc00495 or (smc00495)

67. 2',3'-Cyclic GMP 3'-nucleotidohydrolase, EC 3.1.4.16
   H2O + 2',3'-Cyclic GMP => Gp  (cytosol)
   Genes: smc04449 or (smc04449)

68. rxn04456, EC 4.1.1.-
   H+ + 5-Hydroxy-2-oxo-4-ureido-2,5-dihydro-1H-imidazole-5-carboxylate => CO2 + Allantoin  (cytosol)
   Genes: unknown gene

69. (S)(+)-Allantoin racemase, EC 5.1.99.3
   Allantoin <=> (R)-Allantoin  (cytosol)
   Genes: (smc02427 or Annotated_BL225C.CDS.11912) or ((smc02427))

70. rxn04457
   H+ + 5-Hydroxy-2-oxo-4-ureido-2,5-dihydro-1H-imidazole-5-carboxylate => CO2 + (R)-Allantoin  (cytosol)
   Genes: unknown gene

71. Ribonucleotide reductase: ADP, EC 1.17.4.1
   ADP + trdrd => H2O + dADP + trdox  (cytosol)
   Genes: smc01237 or smc01237

72. Ribonucleotide reductase: GDP, EC 1.17.4.1
   GDP + trdrd => H2O + dGDP + trdox  (cytosol)
   Genes: smc01237 or smc01237